One subsystem of Model Exported from COBRA Toolbox (emilpaulitz/PCM), a genome-scale metabolic model of Arabidopsis thaliana: 3 reactions and 5 genes.

1. superoxide:superoxide oxidoreductase, EC 1.15.1.1
   2 H+, proton + 2 Superoxide <=> O2, oxygen + Hydrogen peroxide  (chloroplast)
   Genes: LOC103698816 or LOC103719980 or LOC103720844 or LOC120111521

2. glutathione:hydrogen-peroxide oxidoreductase, EC 1.11.1.9
   Hydrogen peroxide + 2 Glutathione => 2 H2O, water + Glutathione disulfide  (chloroplast)
   Genes: GPX7
   Note: Imported from aragem model, gpr from Uniprot

3. hydrogen-peroxide:hydrogen-peroxide oxidoreductase, EC 1.11.1.21, 1.11.1.6
   2 Hydrogen peroxide => 2 H2O, water + O2, oxygen  (chloroplast)
   Note: Imported from aragem model, gpr from Uniprot

Genes: LOC103698816, LOC103719980, LOC103720844, LOC120111521, GPX7

Subsystem: MetaCyc:reactive oxygen species degradation